Pathway: Vitamin B6 metabolism - Pseudoalteromonas sp. NC201
KEGG pathway psen00750
Organism: Pseudoalteromonas sp. NC201 (Prokaryotes > Bacteria > other Gammaproteobacteria > Pseudoalteromonas)
Projected from a reference pathway through KEGG orthologs, so not all of it need apply to this organism.
Class: Metabolism > Metabolism of cofactors and vitamins

Pyridoxal phosphate biosynthesis, erythrose-4P => pyridoxal-P (module M00124, complete in this genome)
1. D-Erythrose 4-phosphate <=> 4-Phospho-D-erythronate. D-Erythrose 4-phosphate + NAD+ + H2O <=> 4-Phospho-D-erythronate + NADH + H+ (R01825, EC 1.2.1.72). Catalysed by D-erythrose 4-phosphate dehydrogenase: epd (PNC201_14915).
2. 4-Phospho-D-erythronate <=> 2-Oxo-3-hydroxy-4-phosphobutanoate. 4-Phospho-D-erythronate + NAD+ <=> 2-Oxo-3-hydroxy-4-phosphobutanoate + NADH + H+ (R04210, EC 1.1.1.290). Catalysed by erythronate-4-phosphate dehydrogenase: pdxB (PNC201_05480).
3. 2-Oxo-3-hydroxy-4-phosphobutanoate <=> O-Phospho-4-hydroxy-L-threonine. O-Phospho-4-hydroxy-L-threonine + 2-Oxoglutarate <=> 2-Oxo-3-hydroxy-4-phosphobutanoate + L-Glutamate (R05085, EC 2.6.1.52). Catalysed by phosphoserine aminotransferase: serC (PNC201_09070).
4. O-Phospho-4-hydroxy-L-threonine => 2-Amino-3-oxo-4-phosphonooxybutyrate. O-Phospho-4-hydroxy-L-threonine + NAD+ <=> 2-Amino-3-oxo-4-phosphonooxybutyrate + NADH + H+ (R05681, EC 1.1.1.262). Catalysed by 4-hydroxythreonine-4-phosphate dehydrogenase: pdxA1 (PNC201_14120).
5. 2-Amino-3-oxo-4-phosphonooxybutyrate => 3-Amino-2-oxopropyl phosphate. 2-Amino-3-oxo-4-phosphonooxybutyrate <=> 3-Amino-2-oxopropyl phosphate + CO2 (R07406, EC 1.1.1.262). Catalysed by 4-hydroxythreonine-4-phosphate dehydrogenase: pdxA1.
6. 3-Amino-2-oxopropyl phosphate => Pyridoxine phosphate. 3-Amino-2-oxopropyl phosphate + 1-Deoxy-D-xylulose 5-phosphate <=> Pyridoxine phosphate + Orthophosphate + 2 H2O (R05838, EC 2.6.99.2). Catalysed by pyridoxine 5-phosphate synthase: pdxJ (PNC201_11300).
7. Pyridoxine phosphate => Pyridoxal phosphate. Pyridoxine phosphate + Oxygen <=> Hydrogen peroxide + Pyridoxal phosphate (R00278, EC 1.4.3.5). Catalysed by pyridoxamine 5'-phosphate oxidase: pdxH (PNC201_03775).

Further reactions
O-Phospho-4-hydroxy-L-threonine => 4-Hydroxy-L-threonine. O-Phospho-4-hydroxy-L-threonine + H2O <=> 4-Hydroxy-L-threonine + Orthophosphate (R05086, EC 4.2.3.1). Catalysed by threonine synthase: thrC (PNC201_13380).
Pyridoxine <=> Pyridoxal. Pyridoxine + Oxygen <=> Pyridoxal + Hydrogen peroxide (R01711, EC 1.4.3.5). Catalysed by pyridoxamine 5'-phosphate oxidase: pdxH.
Pyridoxamine phosphate => Pyridoxal phosphate. Pyridoxamine phosphate + H2O + Oxygen <=> Pyridoxal phosphate + Ammonia + Hydrogen peroxide (R00277, EC 1.4.3.5). Catalysed by pyridoxamine 5'-phosphate oxidase: pdxH.
Pyridoxamine <=> Pyridoxal. Pyridoxamine + H2O + Oxygen <=> Pyridoxal + Ammonia + Hydrogen peroxide (R01710, EC 1.4.3.5). Catalysed by pyridoxamine 5'-phosphate oxidase: pdxH.

Modules complete in this genome
Pyridoxal phosphate biosynthesis, erythrose-4P => pyridoxal-P (M00124)
